Ether lipid metabolism in Odoribacter splanchnicus (metagenomic species pangenome msp_0062)
Subsystem of Gut microbiome atlas model msp_0062, a genome-scale metabolic model of Odoribacter splanchnicus (metagenomic species pangenome msp_0062). It holds 3 reactions.
The model file names no subsystems; reactions are grouped by the subsystem or pathway that their identifiers have in BiGG, VMH, KEGG or MetaCyc, so a group may be only a fragment of its pathway.

- Acyl-CoA + 1-Alkyl-sn-glycero-3-phosphate => CoA + 2-Acyl-1-alkyl-sn-glycero-3-phosphate in the cytosol. Acetyl-CoA:1-alkyl-sn-glycero-3-phosphate 2-O-acetyltransferase (EC 2.3.1.51), no gene assigned.
- H2O + Plasmenylethanolamine => Carboxylic acid + H+ + 1-Alkenylglycerophosphoethanolamine in the cytosol. Plasmenylethanolamine 2-acylhydrolase (EC 3.1.1.4), no gene assigned.
- H2O + 1-Radyl-2-acyl-sn-glycero-3-phosphocholine => Carboxylic acid + H+ + 1-Alkyl-sn-glycero-3-phosphocholine in the cytosol. Plasmanylcholine 2-acylhydrolase (EC 3.1.1.4), no gene assigned.